A KEGG organism pathway
Organism: Shewanella psychromarinicola (Prokaryotes > Bacteria > other Gammaproteobacteria > Shewanella)
Projected from a reference pathway through KEGG orthologs, so not all of it need apply to this organism.

Reaction sequence 1
Step 1: Sulfate => Adenylyl sulfate. ATP + Sulfate <=> Diphosphate + Adenylyl sulfate (R00529, EC 2.7.7.4). Catalysed by sulfate adenylyltransferase subunit 1: cysN (EGC80_00870); sulfate adenylyltransferase subunit 2: cysD (EGC80_00875).
Step 2: Adenylyl sulfate => 3'-Phosphoadenylyl sulfate. ATP + Adenylyl sulfate <=> ADP + 3'-Phosphoadenylyl sulfate (R00509, EC 2.7.1.25). Catalysed by adenylylsulfate kinase: cysC (EGC80_00860).
Step 3: 3'-Phosphoadenylyl sulfate => Sulfite. Thioredoxin + 3'-Phosphoadenylyl sulfate <=> Thioredoxin disulfide + Sulfite + Adenosine 3',5'-bisphosphate (R02021, EC 1.8.4.8). Catalysed by phosphoadenosine phosphosulfate reductase: EGC80_00895.
Step 4: Sulfite => Hydrogen sulfide. Hydrogen sulfide + 3 NADP+ + 3 H2O <=> Sulfite + 3 NADPH + 3 H+ (R00858, EC 1.8.1.2). Catalysed by sulfite reductase (NADPH) flavoprotein alpha-component: EGC80_00905; sulfite reductase (NADPH) hemoprotein beta-component: cysI (EGC80_00900).

Further reactions
* Hydrogen sulfide => L-Cysteine. O-Acetyl-L-serine + Hydrogen sulfide <=> L-Cysteine + Acetate (R00897, EC 2.5.1.47). Catalysed by cysteine synthase: EGC80_16985, cysK (EGC80_19225).
* Links S,S-Dimethyl-beta-propiothetin and Acrylic acid + Dimethyl sulfide. S,S-Dimethyl-beta-propiothetin <=> Dimethyl sulfide + Acrylic acid (R02574, EC 4.4.1.3). Catalysed by dimethylpropiothetin dethiomethylase: EGC80_04190.

The pathway described above: Sulfur cycle - Shewanella psychromarinicola
KEGG pathway spsr01320
Class: Pathway map

Sulfur is one of the six most common chemical elements CHNOPS that constitute living organisms. This map shows a biogeochemical cycle of sulfur compounds and how different microorganisms are responsible for chemical transformations under different environments including atmospheric, hydrospheric and lithospheric environments. Details of chemical reactions and responsible enzymes are shown in map00920 for Sulfur metabolism. Here chemical transformations are represented by KEGG modules, including sulfur reduction from elemental sulfur to hydrogen sulfide by sulfur-reducing bacteria and archaea, sulfide oxidation from hydrogen sulfide to elemental sulfur by sulfur-oxidizing phototrophs, sulfur oxidataion from thiosulfate to sulfate by sulfur-oxidizing chemotrophs, dissimilatory sulfate reduction by sulfate-reducing bacteria and archaea, and assimilatory sulfate reduction by both prokaryotes and eukaryotes excluding animals.

Modules complete in this genome
* Cysteine biosynthesis, serine => cysteine (M00021)
* Assimilatory sulfate reduction, sulfate => H2S (M00176)
